KBase model GCF_000018265.1: Glycolysis / Gluconeogenesis
Organism: Salinispora arenicola CNS-205
16 reactions and 26 genes.
The model file names no subsystems; reactions are grouped by the subsystem or pathway that their identifiers have in BiGG, VMH, KEGG or MetaCyc, so a group may be only a fragment of its pathway.

1. ATP:pyruvate 2-O-phosphotransferase, EC 2.7.1.40
   ATP + Pyruvate <-> ADP + Phosphoenolpyruvate + H+  (cytosol)
   Genes: SARE_RS16505

2. 2-phospho-D-glycerate hydro-lyase (phosphoenolpyruvate-forming), EC 4.2.1.11
   2-Phospho-D-glycerate <-> H2O + Phosphoenolpyruvate  (cytosol)
   Genes: SARE_RS04125

3. D-Glyceraldehyde-3-phosphate:NAD+ oxidoreductase(phosphorylating), EC 1.2.1.12, 1.2.1.59
   NAD + Phosphate + Glyceraldehyde3-phosphate <-> NADH + H+ + 1,3-Bisphospho-D-glycerate  (cytosol)
   Genes: SARE_RS16225

4. ATP:3-phospho-D-glycerate 1-phosphotransferase, EC 2.7.2.3
   ATP + 3-Phosphoglycerate <-> ADP + 1,3-Bisphospho-D-glycerate  (cytosol)
   Genes: SARE_RS16220

5. GTP:oxaloacetate carboxy-lyase (adding GTP;phosphoenolpyruvate-forming), EC 4.1.1.32
   Oxaloacetate + GTP -> CO2 + GDP + Phosphoenolpyruvate  (cytosol)
   Genes: SARE_RS04000

6. D-glyceraldehyde-3-phosphate aldose-ketose-isomerase, EC 5.3.1.1
   Glyceraldehyde3-phosphate <-> Glycerone-phosphate  (cytosol)
   Genes: SARE_RS16215

7. 2-Phospho-D-glycerate 2,3-phosphomutase, EC 5.4.2.1, 5.4.2.11, 5.4.2.12
   2-Phospho-D-glycerate <-> 3-Phosphoglycerate  (cytosol)
   Genes: SARE_RS02005

8. Ethanol:NAD+ oxidoreductase, EC 1.1.1.1, 1.1.1.71
   NAD + Ethanol <-> NADH + H+ + Acetaldehyde  (cytosol)
   Genes: SARE_RS10355 and SARE_RS19905

9. rxn00544, EC 4.1.1.1
   TPP + Acetaldehyde <-> 2-Hydroxyethyl-ThPP  (cytosol)
   Genes: SARE_RS04150

10. 2-(alpha-Hydroxyethyl)thiamine diphosphate:lipoamide, EC 1.2.4.1
   Lipoamide + 2-Hydroxyethyl-ThPP <-> TPP + S-Acetyldihydrolipoamide  (cytosol)
   Genes: (SARE_RS17635 and SARE_RS05515) or (SARE_RS00530 and SARE_RS00535)

11. pyruvate:thiamin diphosphate acetaldehydetransferase (decarboxylating), EC 1.2.4.1, 2.2.1.6, 4.1.1.1
   Pyruvate + TPP + H+ -> CO2 + 2-Hydroxyethyl-ThPP  (cytosol)
   Genes: SARE_RS04150 or (SARE_RS05565 and SARE_RS05560) or (SARE_RS17635 and SARE_RS05515) or (SARE_RS00535 and SARE_RS00530)

12. Acetaldehyde:NAD+ oxidoreductase, EC 1.2.1.3, 1.2.1.5
   H2O + NAD + Acetaldehyde -> NADH + Acetate + 2 H+  (cytosol)
   Genes: SARE_RS13730 and SARE_RS04440 and SARE_RS08610 and SARE_RS03820 and SARE_RS04450 and SARE_RS01195 and SARE_RS03815

13. Acetate:CoA ligase (AMP-forming), EC 6.2.1.1
   ATP + CoA + Acetate <-> PPi + AMP + Acetyl-CoA + H+  (cytosol)
   Genes: SARE_RS21680

14. alpha-D-Glucose 1-phosphate 1,6-phosphomutase, EC 5.4.2.2, 5.4.2.5
   Glucose-1-phosphate <-> D-glucose-6-phosphate  (cytosol)
   Genes: SARE_RS08395

15. alpha-D-Glucose 6-phosphate ketol-isomerase, EC 5.1.3.15, 5.3.1.9
   D-glucose-6-phosphate <-> beta-D-Glucose 6-phosphate  (cytosol)
   Genes: SARE_RS16190

16. beta-D-Glucose 6-phosphate ketol-isomerase, EC 5.3.1.9
   beta-D-Glucose 6-phosphate <-> D-fructose-6-phosphate  (cytosol)
   Genes: SARE_RS16190

Genes: SARE_RS17635, SARE_RS05515, SARE_RS00530, SARE_RS00535, SARE_RS04150, SARE_RS16505, SARE_RS16225, SARE_RS13730, SARE_RS04440, SARE_RS08610, SARE_RS03820, SARE_RS04450, SARE_RS01195, SARE_RS03815, SARE_RS04000, SARE_RS16190, SARE_RS16215, SARE_RS16220, SARE_RS02005, SARE_RS10355, SARE_RS19905, SARE_RS05565, SARE_RS05560, SARE_RS04125, SARE_RS21680, SARE_RS08395